One subsystem of Lactobacillus aviarius strain UMNLAv10 (Tjmoutinho/Lactobacillus), a genome-scale metabolic model of Ligilactobacillus aviarius: 85 reactions and 43 genes.
The model file names no subsystems; reactions are grouped by the subsystem or pathway that their identifiers have in BiGG, VMH, KEGG or MetaCyc, so a group may be only a fragment of its pathway.

1. Lead (Pb+2) ABC transporter
   H2O [cytosol] + ATP [cytosol] + Pb [cytosol] => ADP [cytosol] + Phosphate [cytosol] + H+ [cytosol] + Pb [extracellular]
   Genes: 1606__SBML_DOT:SBML_DOT__peg_._53

2. glycine transport in/out via proton symport, EC 2.A.3.1.-
   Glycine [extracellular] + H+ [extracellular] <=> Glycine [cytosol] + H+ [cytosol]
   Genes: 1606__SBML_DOT:SBML_DOT__peg_._2

3. salicin transport via PEP:Pyr PTS
   Phosphoenolpyruvate [cytosol] + Salicin [extracellular] <=> Pyruvate [cytosol] + Salicin-6P [cytosol]
   Genes: 1606__SBML_DOT:SBML_DOT__peg_._920

4. D-glucosamine transport via PEP:Pyr PTS
   Phosphoenolpyruvate [cytosol] + GLUM [extracellular] <=> Pyruvate [cytosol] + D-Glucosamine phosphate [cytosol]
   Genes: 1606__SBML_DOT:SBML_DOT__peg_._920

5. D-fructose transport via PEP:Pyr PTS
   Phosphoenolpyruvate [cytosol] + D-Fructose [extracellular] <=> Pyruvate [cytosol] + D-fructose-1-phosphate [cytosol]
   Genes: 1606__SBML_DOT:SBML_DOT__peg_._900 and 1606__SBML_DOT:SBML_DOT__peg_._900 and 1606__SBML_DOT:SBML_DOT__peg_._900 and 1606__SBML_DOT:SBML_DOT__peg_._920

6. mannitol transport via PEP:Pyr PTS
   Phosphoenolpyruvate [cytosol] + D-Mannitol [extracellular] <=> Pyruvate [cytosol] + D-mannitol-1-phosphate [cytosol]
   Genes: 1606__SBML_DOT:SBML_DOT__peg_._920

7. maltose transport via PEP:Pyr PTS
   Phosphoenolpyruvate [cytosol] + Maltose [extracellular] <=> Pyruvate [cytosol] + maltose-6-phosphate [cytosol]
   Genes: 1606__SBML_DOT:SBML_DOT__peg_._920

8. sucrose transport via PEP:Pyr PTS
   Phosphoenolpyruvate [cytosol] + Sucrose [extracellular] <=> Pyruvate [cytosol] + 6-Phosphosucrose [cytosol]
   Genes: 1606__SBML_DOT:SBML_DOT__peg_._1077 and 1606__SBML_DOT:SBML_DOT__peg_._1077 and 1606__SBML_DOT:SBML_DOT__peg_._920

9. Galactitol transport via PEP:Pyr PTS
   Phosphoenolpyruvate [cytosol] + Dulcose [extracellular] <=> Pyruvate [cytosol] + Galactitol 1-phosphate [cytosol]
   Genes: 1606__SBML_DOT:SBML_DOT__peg_._920

10. N-Acetyl-D-glucosamine transport via PEP:Pyr PTS
   Phosphoenolpyruvate [cytosol] + N-Acetyl-D-glucosamine [extracellular] <=> Pyruvate [cytosol] + N-Acetyl-D-glucosamine 6-phosphate [cytosol]
   Genes: 1606__SBML_DOT:SBML_DOT__peg_._920

11. arbutin transport via PEP:Pyr PTS
   Phosphoenolpyruvate [cytosol] + Ursin [extracellular] <=> Pyruvate [cytosol] + Arbutin-6P [cytosol]
   Genes: 1606__SBML_DOT:SBML_DOT__peg_._920

12. D-sorbitol transport via PEP:Pyr PTS
   Phosphoenolpyruvate [cytosol] + Sorbitol [extracellular] <=> Pyruvate [cytosol] + Sorbitol 6-phosphate [cytosol]
   Genes: 1606__SBML_DOT:SBML_DOT__peg_._920

13. D-mannose transport via PEP:Pyr PTS
   Phosphoenolpyruvate [cytosol] + D-Mannose [extracellular] <=> Pyruvate [cytosol] + D-mannose-6-phosphate [cytosol]
   Genes: 1606__SBML_DOT:SBML_DOT__peg_._706 or ((1606__SBML_DOT:SBML_DOT__peg_._703 or 1606__SBML_DOT:SBML_DOT__peg_._704) and (1606__SBML_DOT:SBML_DOT__peg_._703 or 1606__SBML_DOT:SBML_DOT__peg_._704) and 1606__SBML_DOT:SBML_DOT__peg_._705 and 1606__SBML_DOT:SBML_DOT__peg_._920)

14. D-glucose transport via PEP:Pyr PTS
   D-Glucose [extracellular] + Phosphoenolpyruvate [cytosol] <=> Pyruvate [cytosol] + D-glucose-6-phosphate [cytosol]
   Genes: 1606__SBML_DOT:SBML_DOT__peg_._920

15. trehalose transport via PEP:Pyr PTS
   Phosphoenolpyruvate [cytosol] + TRHL [extracellular] <=> Pyruvate [cytosol] + Trehalose 6-phosphate [cytosol]
   Genes: 1606__SBML_DOT:SBML_DOT__peg_._198 and 1606__SBML_DOT:SBML_DOT__peg_._198 and 1606__SBML_DOT:SBML_DOT__peg_._920

16. cellobiose transport via PEP:Pyr PTS
   Phosphoenolpyruvate [cytosol] + CELB [extracellular] <=> Pyruvate [cytosol] + cellobiose 6-phoshate [cytosol]
   Genes: (1606__SBML_DOT:SBML_DOT__peg_._66 or 1606__SBML_DOT:SBML_DOT__peg_._819) or 1606__SBML_DOT:SBML_DOT__peg_._67

17. Cadmium-translocating P-type ATPase, EC 3.6.3.3, 3.6.3.46, 3.A.3.-.-
   H2O [cytosol] + ATP [cytosol] + Cd2+ [cytosol] => ADP [cytosol] + Phosphate [cytosol] + H+ [cytosol] + Cd2+ [extracellular]
   Genes: 1606__SBML_DOT:SBML_DOT__peg_._53

18. ATP phosphohydrolase (glycerol-3-phosphate-importing), EC 3.6.3.20, 7.6.2.j
   H2O [cytosol] + ATP [cytosol] + Glycerol-3-phosphate [extracellular] => ADP [cytosol] + Phosphate [cytosol] + H+ [cytosol] + Glycerol-3-phosphate [cytosol]
   Genes: 1606__SBML_DOT:SBML_DOT__peg_._1190

19. H2Ot5
   H2O [cytosol] => H2O [extracellular]

20. L-arabinose transport via proton symport
   H+ [extracellular] + L-Arabinose [extracellular] <=> H+ [cytosol] + L-Arabinose [cytosol]
   Genes: 1606__SBML_DOT:SBML_DOT__peg_._752

21. Ammonia transport via diffusion
   NH3 [extracellular] <=> NH3 [cytosol]
   Genes: 1606__SBML_DOT:SBML_DOT__peg_._530 or 1606__SBML_DOT:SBML_DOT__peg_._531 or 1606__SBML_DOT:SBML_DOT__peg_._532 or 1606__SBML_DOT:SBML_DOT__peg_._815

22. arginine/ornithine antiporter
   L-Arginine [extracellular] + Ornithine [cytosol] <=> L-Arginine [cytosol] + Ornithine [extracellular]
   Genes: 1606__SBML_DOT:SBML_DOT__peg_._1232 or 1606__SBML_DOT:SBML_DOT__peg_._1233 or 1606__SBML_DOT:SBML_DOT__peg_._854

23. phosphate-transporting ATPase, EC 3.6.3.27, 3.A.1.7.-, 7.3.2.1
   H2O [cytosol] + ATP [cytosol] + Phosphate [extracellular] <=> ADP [cytosol] + 2 Phosphate [cytosol] + H+ [cytosol]
   Genes: (1606__SBML_DOT:SBML_DOT__peg_._730 or 1606__SBML_DOT:SBML_DOT__peg_._731) and 1606__SBML_DOT:SBML_DOT__peg_._732 and 1606__SBML_DOT:SBML_DOT__peg_._733 and 1606__SBML_DOT:SBML_DOT__peg_._734

24. zinc transport via ABC system, EC 3.A.1.15.-, 7.2.2.s
   H2O [cytosol] + ATP [cytosol] + Zn2+ [extracellular] => ADP [cytosol] + Phosphate [cytosol] + Zn2+ [cytosol] + H+ [cytosol]
   Genes: 1606__SBML_DOT:SBML_DOT__peg_._394

25. D-serine transport via proton symport, EC 2.A.3.1.-
   H+ [extracellular] + D-Serine [extracellular] <=> H+ [cytosol] + D-Serine [cytosol]
   Genes: 1606__SBML_DOT:SBML_DOT__peg_._2

26. 4-aminobutyrate/glutamate antiport
   L-Glutamate [extracellular] + GABA [cytosol] <=> L-Glutamate [cytosol] + GABA [extracellular]
   Genes: 1606__SBML_DOT:SBML_DOT__peg_._851

27. SERt2, EC 2.A.42.-.-
   L-Serine [extracellular] + H+ [extracellular] <=> L-Serine [cytosol] + H+ [cytosol]
   Genes: 1606__SBML_DOT:SBML_DOT__peg_._2

28. D-xylose transport in via proton symport
   H+ [extracellular] + Xylose [extracellular] <=> H+ [cytosol] + Xylose [cytosol]
   Genes: 1606__SBML_DOT:SBML_DOT__peg_._752

29. Xanthine ion-coupled transport, EC 2.A.40.-.-
   H+ [extracellular] + XAN [extracellular] <=> H+ [cytosol] + XAN [cytosol]
   Genes: 1606__SBML_DOT:SBML_DOT__peg_._822

30. allantoin transport in via proton symport
   H+ [extracellular] + Allantoin [extracellular] <=> H+ [cytosol] + Allantoin [cytosol]
   Genes: 1606__SBML_DOT:SBML_DOT__peg_._250

31. riboflavin transport in via proton symport
   H+ [extracellular] + Riboflavin [extracellular] <=> H+ [cytosol] + Riboflavin [cytosol]
   Genes: 1606__SBML_DOT:SBML_DOT__peg_._1061

32. D-alanine transport via proton symport, EC 2.A.3.1.-
   H+ [extracellular] + D-Alanine [extracellular] <=> H+ [cytosol] + D-Alanine [cytosol]
   Genes: 1606__SBML_DOT:SBML_DOT__peg_._2 or 1606__SBML_DOT:SBML_DOT__peg_._2

33. D-galactose transport in via proton symport
   H+ [extracellular] + Galactose [extracellular] <=> H+ [cytosol] + Galactose [cytosol]
   Genes: 1606__SBML_DOT:SBML_DOT__peg_._752

34. cytosine transport in via proton symport
   H+ [extracellular] + Cytosine [extracellular] <=> H+ [cytosol] + Cytosine [cytosol]
   Genes: 1606__SBML_DOT:SBML_DOT__peg_._250

35. Thiamine transporter
   H+ [extracellular] + Thiamin [extracellular] <=> H+ [cytosol] + Thiamin [cytosol]
   Genes: 1606__SBML_DOT:SBML_DOT__peg_._250

36. L-lysine reversible transport via proton symport
   L-Lysine [extracellular] + H+ [extracellular] <=> L-Lysine [cytosol] + H+ [cytosol]
   Genes: 1606__SBML_DOT:SBML_DOT__peg_._1237

37. ATP phosphohydrolase (ferric-ion-transporting), EC 3.6.3.30, 7.2.2.e
   H2O [cytosol] + ATP [cytosol] + fe3 [extracellular] => ADP [cytosol] + Phosphate [cytosol] + H+ [cytosol] + fe3 [cytosol]

38. Proton sodium antiport
   H+ [cytosol] + Na+ [extracellular] <=> H+ [extracellular] + Na+ [cytosol]
   Genes: 1606__SBML_DOT:SBML_DOT__peg_._818

39. manganese transport in via proton symport, EC 2.A.55.-.-
   Mn2+ [extracellular] + H+ [extracellular] => Mn2+ [cytosol] + H+ [cytosol]
   Genes: 1606__SBML_DOT:SBML_DOT__peg_._618

40. cobalt transport in/out via permease (no H+)
   Co2+ [cytosol] <=> Co2+ [extracellular]
   Genes: 1606__SBML_DOT:SBML_DOT__peg_._766

41. Mercury (Hg+2) ABC transporter
   H2O [cytosol] + ATP [cytosol] + Hg2+ [cytosol] => ADP [cytosol] + Phosphate [cytosol] + H+ [cytosol] + Hg2+ [extracellular]
   Genes: 1606__SBML_DOT:SBML_DOT__peg_._53

42. monosaccharide-transporting ATPase, EC 3.6.3.17
   H2O [cytosol] + ATP [cytosol] + D-Ribose [extracellular] => ADP [cytosol] + Phosphate [cytosol] + H+ [cytosol] + D-Ribose [cytosol]
   Genes: 1606__SBML_DOT:SBML_DOT__peg_._1106 or 1606__SBML_DOT:SBML_DOT__peg_._681

43. Hypoxanthine ion-coupled transport
   H+ [extracellular] + HYXN [extracellular] <=> H+ [cytosol] + HYXN [cytosol]
   Genes: 1606__SBML_DOT:SBML_DOT__peg_._1399 or 1606__SBML_DOT:SBML_DOT__peg_._261

44. Biotin ABC transporter
   H2O [cytosol] + ATP [cytosol] + BIOT [extracellular] => ADP [cytosol] + Phosphate [cytosol] + H+ [cytosol] + BIOT [cytosol]
   Genes: 1606__SBML_DOT:SBML_DOT__peg_._17

45. O2 transport via diffusion
   O2 [extracellular] <=> O2 [cytosol]

46. Uracil permease, EC 2.A.40.-.-
   H+ [extracellular] + Uracil [extracellular] <=> H+ [cytosol] + Uracil [cytosol]
   Genes: 1606__SBML_DOT:SBML_DOT__peg_._250 or 1606__SBML_DOT:SBML_DOT__peg_._513

47. Potassium uptake, EC 1.A.1.-.-
   K+ [extracellular] <=> K+ [cytosol]
   Genes: 1606__SBML_DOT:SBML_DOT__peg_._1501

48. CO2 transporter via diffusion
   CO2 [extracellular] <=> CO2 [cytosol]

49. chlorideion transport out via diffusion
   Cl- [extracellular] => Cl- [cytosol]

50. CoA transporter
   CoA [extracellular] => CoA [cytosol]

51. ATP phosphohydrolase (polar-amino-acid-importing), EC 3.6.3.21
   H2O [cytosol] + ATP [cytosol] + L-Glutamate [extracellular] => ADP [cytosol] + Phosphate [cytosol] + L-Glutamate [cytosol] + H+ [cytosol]

52. Branched chain amino acid:H+ symporter (Isoleucine)
   H+ [extracellular] + L-Isoleucine [extracellular] => H+ [cytosol] + L-Isoleucine [cytosol]

53. Dinucleoside transport (dGTP)
   dGTP [extracellular] => dGTP [cytosol]

54. oligopeptide-transporting ATPase, EC 3.6.3.23, 3.A.1.5.-
   H2O [cytosol] + ATP [cytosol] + Gly-Met [extracellular] => ADP [cytosol] + Phosphate [cytosol] + H+ [cytosol] + Gly-Met [cytosol]

55. calcium transport in/out via proton antiporter, EC 2.A.19.-.-
   Ca2+ [extracellular] + H+ [cytosol] => Ca2+ [cytosol] + H+ [extracellular]

56. PHEt6, EC 2.A.3.1.-
   L-Phenylalanine [extracellular] + H+ [extracellular] => L-Phenylalanine [cytosol] + H+ [cytosol]

57. TYRt6, EC 2.A.3.1.-
   H+ [extracellular] + L-Tyrosine [extracellular] => H+ [cytosol] + L-Tyrosine [cytosol]

58. L-valine transport in via proton symport
   H+ [extracellular] + L-Valine [extracellular] => H+ [cytosol] + L-Valine [cytosol]

59. ATP-dependent permease AUS1
   Lanosterol [extracellular] => Lanosterol [cytosol]

60. Cobinamide transport via ABC system, EC 7.6.2.g
   H2O [cytosol] + ATP [cytosol] + Cobinamide [extracellular] => ADP [cytosol] + Phosphate [cytosol] + H+ [cytosol] + Cobinamide [cytosol]

61. oxidized glutathione irreversible uniport
   Oxidized glutathione [extracellular] => Oxidized glutathione [cytosol]

62. Octadecanoate transport via proton symport
   H+ [extracellular] + ocdca [extracellular] => H+ [cytosol] + ocdca [cytosol]

63. NADP transporter
   NADP [extracellular] => NADP [cytosol]

64. L-asparagine transport in via proton symport
   H+ [extracellular] + L-Asparagine [extracellular] => H+ [cytosol] + L-Asparagine [cytosol]

65. S-adenosylmethionine permease SAM3
   S-Adenosyl-L-methionine [extracellular] + H+ [extracellular] => S-Adenosyl-L-methionine [cytosol] + H+ [cytosol]

66. spermidine transport via ABC system, EC 3.6.3.31
   H2O [cytosol] + ATP [cytosol] + Spermidine [extracellular] => ADP [cytosol] + Phosphate [cytosol] + H+ [cytosol] + Spermidine [cytosol]

67. Heme transport via ABC system
   H2O [cytosol] + ATP [cytosol] + Heme [extracellular] => ADP [cytosol] + Phosphate [cytosol] + Heme [cytosol] + H+ [cytosol]

68. Branched chain amino acid:H+ symporter (Leucine)
   H+ [extracellular] + L-Leucine [extracellular] => H+ [cytosol] + L-Leucine [cytosol]

69. Transport of putrescine, extracellular
   H+ [extracellular] + Putrescine [extracellular] => H+ [cytosol] + Putrescine [cytosol]

70. M-diaminopimelic acid ABC transport, EC 7.4.2.-
   H2O [cytosol] + ATP [cytosol] + meso-2,6-Diaminopimelate [extracellular] => ADP [cytosol] + Phosphate [cytosol] + H+ [cytosol] + meso-2,6-Diaminopimelate [cytosol]

71. Gly-Phe ABC transporters, EC 3.A.1.5.-
   H2O [cytosol] + ATP [cytosol] + Gly-Phe [extracellular] => ADP [cytosol] + Phosphate [cytosol] + H+ [cytosol] + Gly-Phe [cytosol]

72. folate transport via proton simport
   H+ [extracellular] + Folate [extracellular] => H+ [cytosol] + Folate [cytosol]

73. HISt2
   H+ [extracellular] + L-Histidine [extracellular] => H+ [cytosol] + L-Histidine [cytosol]

74. Dephospho-CoA transporter
   2 H+ [extracellular] + Dephospho-CoA [extracellular] => 2 H+ [cytosol] + Dephospho-CoA [cytosol]

75. NADH dehydrogenase (demethylmenaquinone-8 & 2.8 protons), EC 1.6.5.3
   NAD [cytosol] + 2.8 H+ [extracellular] + 2-Demethylmenaquinol 8 [cytosol] => NADH [cytosol] + 3.8 H+ [cytosol] + 2-Demethylmenaquinone 8 [cytosol]

76. L-tryptophan transport in via proton symport, EC 2.A.3.1.-
   L-Tryptophan [extracellular] + H+ [extracellular] => L-Tryptophan [cytosol] + H+ [cytosol]

77. Na+/Proline-L symporter
   L-Proline [extracellular] + Na+ [extracellular] => L-Proline [cytosol] + Na+ [cytosol]

78. ATP phosphohydrolase (polar-amino-acid-importing), EC 3.6.3.21, 3.A.1.3.-
   H2O [cytosol] + ATP [cytosol] + L-Arginine [extracellular] => ADP [cytosol] + Phosphate [cytosol] + L-Arginine [cytosol] + H+ [cytosol]

79. oligopeptide-transporting ATPase, EC 3.6.3.23, 3.A.1.5.-
   H2O [cytosol] + ATP [cytosol] + Gly-Gln [extracellular] => ADP [cytosol] + Phosphate [cytosol] + H+ [cytosol] + Gly-Gln [cytosol]

80. sulfate transport in via proton symport, EC 2.A.53.-.-
   Sulfate [extracellular] + H+ [extracellular] => Sulfate [cytosol] + H+ [cytosol]

81. Menaquinone transport
   Menaquinone 7 [extracellular] => Menaquinone 7 [cytosol]

82. Copper transport via ABC system
   H2O [cytosol] + ATP [cytosol] + Cu2+ [extracellular] => ADP [cytosol] + Phosphate [cytosol] + Cu2+ [cytosol] + H+ [cytosol]
   Genes: 1606__SBML_DOT:SBML_DOT__peg_._53

83. Copper-transporting ATPase, EC 3.6.3.-, 3.6.3.4, 3.A.3.-.-
   H2O [cytosol] + ATP [cytosol] + Cu2+ [cytosol] => ADP [cytosol] + Phosphate [cytosol] + Cu2+ [extracellular] + H+ [cytosol]
   Genes: 1606__SBML_DOT:SBML_DOT__peg_._53

84. Mg2+-importing ATPase, EC 3.6.3.2, 7.2.2.m
   H2O [cytosol] + ATP [cytosol] + Mg [extracellular] => ADP [cytosol] + Phosphate [cytosol] + H+ [cytosol] + Mg [cytosol]

85. magnesium transport in/out via permease (no H+), EC 1.A.35.-.-
   Mg [cytosol] <=> Mg [extracellular]
   Genes: 1606__SBML_DOT:SBML_DOT__peg_._766

Subsystem: Transport